One subsystem of Limosilactobacillus_mucosae_MAG_02_testmultiplegenomes (TheMEMOLab/SalmonMicrobialGenomeAtlas_SMGA), a genome-scale metabolic model of Limosilactobacillus mucosae: 6 reactions and 8 genes.

- L-arabinitol + Nicotinamide adenine dinucleotide phosphate <-> L-arabinose + proton + Nicotinamide adenine dinucleotide phosphate - reduced in the cytosol. L-arabinitol:NADP oxidoreductase, encoded by Limosilactobacillus_mucosae_MAG_02__testmultiplegenomes.RAST.CDS.1328 or Limosilactobacillus_mucosae_MAG_02__testmultiplegenomes.RAST.CDS.1398 or Limosilactobacillus_mucosae_MAG_02__testmultiplegenomes.RAST.CDS.1468.
- L-arabinose <-> L-Ribulose in the cytosol. L-arabinose isomerase (EC 5.3.1.4, 5.3.1.5), encoded by Limosilactobacillus_mucosae_MAG_02__testmultiplegenomes.RAST.CDS.739 or Limosilactobacillus_mucosae_MAG_02__testmultiplegenomes.RAST.CDS.1408.
- 2-Dehydro-3-deoxy-D-gluconate + Nicotinamide adenine dinucleotide <-> 2,5-Diketo-3-deoxy-D-gluconate + proton + Nicotinamide adenine dinucleotide - reduced in the cytosol. 2-deoxy-D-gluconate 3-dehydrogenase, encoded by Limosilactobacillus_mucosae_MAG_02__testmultiplegenomes.RAST.CDS.274.
- 2-Deoxy-D-gluconate + Nicotinamide adenine dinucleotide <-> 3-Dehydro-2-deoxy-D-gluconate + proton + Nicotinamide adenine dinucleotide - reduced in the cytosol. 2-deoxy-D-gluconate 3-dehydrogenase, encoded by Limosilactobacillus_mucosae_MAG_02__testmultiplegenomes.RAST.CDS.274.
- L-Ribulose 5-phosphate <-> D-xylulose 5-phosphate(2-) in the cytosol. L-ribulose-phosphate 4-epimerase (EC 5.1.3.4), encoded by Limosilactobacillus_mucosae_MAG_02__testmultiplegenomes.RAST.CDS.736.
- aldehydo-D-xylose <-> D-xylulose in the cytosol. xylose isomerase (EC 5.3.1.5), encoded by Limosilactobacillus_mucosae_MAG_02__testmultiplegenomes.RAST.CDS.916.

Genes: Limosilactobacillus_mucosae_MAG_02__testmultiplegenomes.RAST.CDS.1328, Limosilactobacillus_mucosae_MAG_02__testmultiplegenomes.RAST.CDS.1398, Limosilactobacillus_mucosae_MAG_02__testmultiplegenomes.RAST.CDS.1468, Limosilactobacillus_mucosae_MAG_02__testmultiplegenomes.RAST.CDS.739, Limosilactobacillus_mucosae_MAG_02__testmultiplegenomes.RAST.CDS.1408, Limosilactobacillus_mucosae_MAG_02__testmultiplegenomes.RAST.CDS.274, Limosilactobacillus_mucosae_MAG_02__testmultiplegenomes.RAST.CDS.736, Limosilactobacillus_mucosae_MAG_02__testmultiplegenomes.RAST.CDS.916

Subsystem: Pentose and glucuronate interconversions